Benzoxazinoid biosynthesis in Pseudomonas putida (strain KT2440)
Subsystem of Path2Models BMID000000141875, a genome-scale metabolic model of Pseudomonas putida (strain KT2440). It holds 1 reaction and 3 genes.
The model assigns no subsystems; reactions are grouped by the KEGG pathway of their KEGG reaction, so a group may be only a fragment of its pathway. Arrows are two-way because the pipeline did not curate directions.

1. (1S,2R)-1-C-(indol-3-yl)glycerol 3-phosphate D-glyceraldehyde-3-phosphate-lyase (MNXR5141_i), EC 4.1.2.8, 4.2.1.20
   indole + D-glyceraldehyde 3-phosphate <=> (1S,2R)-1-C-(indol-3-yl)glycerol 3-phosphate(2-)  (intracellular)
   Genes: PP_0082 or MetaCyc_GIXO_82_MONOMER or MetaCyc_GIXO_83_MONOMER
   KEGG R02340

Genes: PP_0082, MetaCyc_GIXO_82_MONOMER, MetaCyc_GIXO_83_MONOMER